Ether lipid metabolism in Pseudomonas aeruginosa NCGM2.S1
Subsystem of Path2Models BMID000000142717, a genome-scale metabolic model of Pseudomonas aeruginosa NCGM2.S1. It holds 3 reactions and 3 genes.
The model assigns no subsystems; reactions are grouped by the KEGG pathway of their KEGG reaction, so a group may be only a fragment of its pathway. Arrows are two-way because the pipeline did not curate directions.

reaction | equation | compartment | EC | gene rule | PMID
1-Acyl-glycerone-3-phosphate:long-chain-alcohol O-3-phospho-2-oxopropanyltransferase | 1-acylglycerone 3-phosphate + fatty alcohol <=> Long-chain acid anion + O-alkylglycerone phosphate | intracellular | 2.5.1.26 | NCGM2_4143 | -
Plasmenylethanolamine ethanolamine phosphohydrolase | H(+) + phosphoethanolamine + 1-O-(alk-1-enyl)-2-O-acylglycerol <=> 1-(alk-1-enyl)-2-acyl-sn-glycero-3-phosphoethanolamine + H2O | intracellular | 3.1.4.3 | NCGM2_1618 or NCGM2_4449 | -
R07384 | H(+) + 1-(alk-1-enyl)-2-acyl-sn-glycero-3-phosphoethanolamine + CMP <=> 1-O-(alk-1-enyl)-2-O-acylglycerol + CDP-ethanolamine(1-) | intracellular | 2.7.8.1 | NCGM2_1618 or NCGM2_4449 | -

Genes: NCGM2_4143, NCGM2_1618, NCGM2_4449